Exchange and demand reactions in Pediococcus claussenii ATCC BAA-344
Subsystem of KBase model GCF_000237995.1, a genome-scale metabolic model of Pediococcus claussenii ATCC BAA-344. It holds 90 reactions.

Boundary reactions, extracellular space, leaves the system: Gly-Gln; L-Serine; GLCN; BET; Gly-Cys; D-Alanine; Choline sulfate; GABA; Cytosine; D-Mannitol; L-methionine R-oxide; Gly-Met; gly-asp-L; N-Acetyl-D-glucosamine; CELB; Gly-Phe; Thyminose; Thiamin; D-Methionine; Sorbitol; Hg2+; Sucrose; Maltose; Ala-His; Uracil; Ursin; Cys-Gly; L-Glutamine; Ala-Gln; Cd2+; BIOT; L-alanylglycine; Ala-Leu; L-Methionine S-oxide; L-Glutamate; GLUM; L-Arabinose; Pb; L-Methionine; Allantoin; Arsenate; CO2; Gly-Tyr; Carnitine; Riboflavin; Galactose; ala-L-asp-L; Gly-Leu; ala-L-glu-L; L-Lysine; gly-glu-L; met-L-ala-L; D-Ribose; Arsenite; gly-pro-L; Glycerol; TRHL; L-Proline; Glycine; Salicin; Dulcose; D-Mannose; XAN; Nicotinamide ribonucleotide; HYXN; D-Serine; Choline; ala-L-Thr-L; gly-asn-L; D-Fructose.
Boundary reactions, extracellular space, both ways: Ni2+; Ca2+; O2; H+; Sulfate; Cl-; Mn2+; fe3; K+; Co2+; Phosphate; Cu2+; Zn2+; Mg; D-Glucose; NH3; Na+; H2O.
Boundary reactions, cytosol, leaves the system: Biomass; glycogen(n-1).